Transport, nucleus in Yarrowia lipolytica
Subsystem of Genome-scale model of Yarrowia lipolytica W29 (yhong075-sketch/iyali26_gem), a genome-scale metabolic model of Yarrowia lipolytica. It holds 32 reactions and 1 gene.

1. 1D-myo-inositol 1,3,4,5,6-pentakisphosphate diffusion (R952)
   myo-inositol 1,3,4,5,6-pentakisphosphate [cytoplasm] <-> myo-inositol 1,3,4,5,6-pentakisphosphate [nucleus]

2. 2-oxoglutarate transport (R965)
   2-oxoglutarate [cytoplasm] <-> 2-oxoglutarate [nucleus]

3. acetate transport (R1000)
   acetate [cytoplasm] <-> acetate [nucleus]

4. acetyl-CoA transport (R1001)
   acetyl-CoA [cytoplasm] <-> acetyl-CoA [nucleus]

5. ADP transport (R1008)
   ADP [cytoplasm] <-> ADP [nucleus]

6. AMP transport (R1017)
   AMP [nucleus] <-> AMP [cytoplasm]

7. ATP diffusion (R1021)
   ATP [cytoplasm] <-> ATP [nucleus]

8. bicarbonate formation (R1025)
   H2O + CO2 <-> H+_p+1 + bicarbonate  (nucleus)
   Genes: YALI1_F28274g [YALI1F28274g]

9. bicarbonate transport (R1028)
   bicarbonate [cytoplasm] <-> bicarbonate [nucleus]

10. H+ diffusion (R1161)
   H+_p+1 [cytoplasm] <-> H+_p+1 [nucleus]

11. CDP transport (R1033)
   CDP [cytoplasm] <-> CDP [nucleus]

12. CO2 transport (R1050)
   CO2 [nucleus] <-> CO2 [cytoplasm]

13. coenzyme A transport (R1055)
   CoA [cytoplasm] <-> CoA [nucleus]

14. dADP transport (R1076)
   dADP [cytoplasm] <-> dADP [nucleus]

15. dCDP transport (R1077)
   dCDP [cytoplasm] <-> dCDP [nucleus]

16. deamino-NAD+ diffusion (R1082)
   deamido-NAD(+) [cytoplasm] <-> deamido-NAD(+) [nucleus]

17. dGDP transport (R1093)
   dGDP [cytoplasm] <-> dGDP [nucleus]

18. dUDP diffusion (R1104)
   dUDP [cytoplasm] <-> dUDP [nucleus]

19. dUMP transport (R1105)
   dUMP [cytoplasm] <-> dUMP [nucleus]

20. GDP transport (R1136)
   GDP [cytoplasm] <-> GDP [nucleus]

21. hydrogen peroxide transport (R1171)
   hydrogen peroxide [cytoplasm] <-> hydrogen peroxide [nucleus]

22. inositol hexakisphosphate transport (R1177)
   myo-inositol hexakisphosphate [cytoplasm] <-> myo-inositol hexakisphosphate [nucleus]

23. L-glutamate transport (R1212)
   L-glutamate [cytoplasm] <-> L-glutamate [nucleus]

24. L-glutamine transport (R1214)
   L-glutamine [cytoplasm] <-> L-glutamine [nucleus]

25. nicotinamide diffusion (R1267)
   nicotinamide [cytoplasm] <-> nicotinamide [nucleus]

26. NMN transport (R1270)
   NMN [cytoplasm] <-> NMN [nucleus]

27. UMP transport (R1353)
   UMP [cytoplasm] <-> UMP [nucleus]

28. water diffusion (R1361)
   H2O [cytoplasm] <-> H2O [nucleus]

29. 1-phosphatidyl-1D-myo-inositol 4,5-bisphosphate transport, nucleus-cytoplasm (R1781)
   1-phosphatidyl-1D-myo-inositol 4,5-bisphosphate [nucleus] <-> 1-phosphatidyl-1D-myo-inositol 4,5-bisphosphate [cytoplasm]

30. diglyceride transport, nucleus-cytoplasm (R1782)
   diglyceride [nucleus] <-> diglyceride [cytoplasm]

31. S_Adenosyl_L_methionine transport (R2243)
   S Adenosyl L methionine [nucleus] <-> S Adenosyl L methionine [cytoplasm]

32. S_Adenosyl_L_homocysteine transport (R2245)
   S Adenosyl L homocysteine [nucleus] <-> S Adenosyl L homocysteine [cytoplasm]